A KEGG organism pathway
Organism: Ralstonia solanacearum CFBP2957 (Prokaryotes > Bacteria > Betaproteobacteria > Ralstonia) (part 2 of 2)
Projected from a reference pathway through KEGG orthologs, so not all of it need apply to this organism.

Further reactions
* L-Glutamate + L-Cysteine => gamma-L-Glutamyl-L-cysteine. ATP + L-Glutamate + L-Cysteine <=> ADP + Orthophosphate + gamma-L-Glutamyl-L-cysteine (R00894, EC 6.3.2.2). Catalysed by glutamate---cysteine ligase: RCFBP_21143.
* L-Histidine => Hercynine. L-Histidine + 3 S-Adenosyl-L-methionine + H+ <=> Hercynine + 3 S-Adenosyl-L-homocysteine (R01169, EC 2.1.1.44). Catalysed by L-histidine Nalpha-methyltransferase: RCFBP_20518.
* trans,trans-Farnesyl diphosphate <=> di-trans,poly-cis-Undecaprenyl diphosphate. trans,trans-Farnesyl diphosphate + 8 Isopentenyl diphosphate <=> di-trans,poly-cis-Undecaprenyl diphosphate + 8 Diphosphate (R06447, EC 2.5.1.31). Catalysed by undecaprenyl diphosphate synthase: uppS (RCFBP_20025).
* trans,trans-Farnesyl diphosphate <=> all-trans-Octaprenyl diphosphate. trans,trans-Farnesyl diphosphate + 5 Isopentenyl diphosphate <=> all-trans-Octaprenyl diphosphate + 5 Diphosphate (R09248, EC 2.5.1.90). Catalysed by octaprenyl-diphosphate synthase: ispB (RCFBP_10637).
* S-Farnesyl protein <=> Protein C-terminal S-farnesyl-L-cysteine. S-Farnesyl protein + H2O <=> Protein C-terminal S-farnesyl-L-cysteine + Peptide (R09845, EC 3.4.24.84). Catalysed by STE24 endopeptidase: metalloprotease (RCFBP_20527).
* Acyl-carrier protein + Malonyl-CoA <=> Malonyl-[acyl-carrier protein]. Malonyl-CoA + Acyl-carrier protein <=> CoA + Malonyl-[acyl-carrier protein] (R01626, EC 2.3.1.39). Catalysed by [acyl-carrier-protein] S-malonyltransferase: fabD (RCFBP_20427).
* Acetyl-CoA <=> Malonyl-CoA. ATP + Acetyl-CoA + HCO3- <=> ADP + Orthophosphate + Malonyl-CoA (R00742, EC 6.4.1.2). Catalysed by acetyl-CoA carboxylase, biotin carboxylase subunit: accC (RCFBP_10674); acetyl-CoA carboxylase carboxyl transferase subunit alpha: accA (RCFBP_20264); acetyl-CoA carboxylase carboxyl transferase subunit beta: accD (RCFBP_11406); acetyl-CoA carboxylase biotin carboxyl carrier protein: accB (RCFBP_10675).
* Acetaldehyde <=> Acetate. Acetaldehyde + NAD+ + H2O <=> Acetate + NADH + H+ (R00710, EC 1.2.1.3). Catalysed by aldehyde dehydrogenase (NAD+): RCFBP_11081, RCFBP_11892.
* Acetate <=> Acetyl-CoA. ATP + Acetate + CoA <=> AMP + Diphosphate + Acetyl-CoA (R00235, EC 6.2.1.1). Catalysed by acetyl-CoA synthetase: acsA (RCFBP_11432).
* Propanoyl-CoA + Acetyl-CoA <=> 2-Methylacetoacetyl-CoA. Propanoyl-CoA + Acetyl-CoA <=> CoA + 2-Methylacetoacetyl-CoA (R00927, EC 2.3.1.16). Catalysed by acetyl-CoA acyltransferase: fadA.
* Acetaldehyde <=> Acetate. Acetaldehyde + NADP+ + H2O <=> Acetate + NADPH + H+ (R00711, EC 1.2.1.-). Catalysed by aldehyde dehydrogenase: aldA (RCFBP_10309).
* Malonyl-CoA <=> Dodecanoyl-[acyl-carrier protein]. Malonyl-CoA + Acetyl-CoA <=> Dodecanoyl-[acyl-carrier protein] (R11671). Catalysed by 3-oxoacyl-[acyl-carrier protein] reductase: RCFBP_11080, fabG (RCFBP_11210), fabG (RCFBP_20426), fabG (RCFBP_20940), fabG (RCFBP_21049); enoyl-[acyl-carrier protein] reductase I: fabI (RCFBP_20261); [acyl-carrier-protein] S-malonyltransferase: fabD.
* Pyruvate <=> Phosphoenolpyruvate. ATP + Pyruvate + H2O <=> AMP + Phosphoenolpyruvate + Orthophosphate (R00199, EC 2.7.9.2). Catalysed by pyruvate, water dikinase: ppsA (RCFBP_20012).
* Pyruvate <=> Phosphoenolpyruvate. ATP + Pyruvate <=> ADP + Phosphoenolpyruvate (R00200, EC 2.7.1.40). Catalysed by pyruvate kinase: ttuE (RCFBP_10194), pykA (RCFBP_20902).
* Pyruvate <=> Acetyl-CoA. Pyruvate + CoA + NAD+ <=> Acetyl-CoA + CO2 + NADH + H+ (R00209, EC 1.2.1.104). Catalysed by pyruvate dehydrogenase E1 component: pdhA (RCFBP_11606); dihydrolipoyl dehydrogenase: pdhL, lpdA; pyruvate dehydrogenase E2 component (dihydrolipoyllysine-residue acetyltransferase): pdhB (RCFBP_11607).
* Oxaloacetate <=> Phosphoenolpyruvate. GTP + Oxaloacetate <=> GDP + Phosphoenolpyruvate + CO2 (R00431, EC 4.1.1.32). Catalysed by phosphoenolpyruvate carboxykinase (GTP): pckG (RCFBP_21430).
* Oxaloacetate <=> Phosphoenolpyruvate. ITP + Oxaloacetate <=> IDP + Phosphoenolpyruvate + CO2 (R00726, EC 4.1.1.32). Catalysed by phosphoenolpyruvate carboxykinase (GTP): pckG.
* 4-Coumarate <=> 4-Hydroxystyrene. 4-Coumarate <=> 4-Hydroxystyrene + CO2 (R02952, EC 4.1.1.102). Catalysed by flavin prenyltransferase: ubiX.
* Sinapyl alcohol <=> Syringyl lignin (R03919, EC 1.11.1.21). Catalysed by catalase-peroxidase: katG (RCFBP_20643).
* L-Tyrosine <=> 3,4-Dihydroxy-L-phenylalanine. L-Tyrosine + Oxygen <=> 3,4-Dihydroxy-L-phenylalanine + H2O (R00731, EC 1.14.18.1). Catalysed by tyrosinase: RCFBP_11480, RCFBP_21150.
* L-Tyrosine <=> 3-(4-Hydroxyphenyl)pyruvate. L-Tyrosine + 2-Oxoglutarate <=> 3-(4-Hydroxyphenyl)pyruvate + L-Glutamate (R00734, EC 2.6.1.57, 2.6.1.9). Catalysed by histidinol-phosphate aminotransferase: hisC; aromatic-amino-acid transaminase: aspC.
* Tyramine <=> Dopamine. Tyramine + Oxygen + NADH + H+ <=> Dopamine + NAD+ + H2O (R02383, EC 1.14.18.1). Catalysed by tyrosinase: RCFBP_11480, RCFBP_21150.
* Coniferyl alcohol <=> Guaiacyl lignin (R02596, EC 1.11.1.21). Catalysed by catalase-peroxidase: katG.
* 4-Coumaryl alcohol <=> p-Hydroxyphenyl lignin (R04007, EC 1.11.1.21). Catalysed by catalase-peroxidase: katG.
* Dimethylallyl diphosphate <=> tRNA containing 6-isopentenyladenosine. Dimethylallyl diphosphate + tRNA adenine <=> Diphosphate + tRNA containing 6-isopentenyladenosine (R01122, EC 2.5.1.75). Catalysed by tRNA dimethylallyltransferase: miaA (RCFBP_10834).
* Dimethylallyl diphosphate <=> 1-Hydroxy-2-methyl-2-butenyl 4-diphosphate. Dimethylallyl diphosphate + 2 Oxidized ferredoxin + H2O <=> 1-Hydroxy-2-methyl-2-butenyl 4-diphosphate + 2 Reduced ferredoxin + 2 H+ (R08210, EC 1.17.7.4). Catalysed by 4-hydroxy-3-methylbut-2-en-1-yl diphosphate reductase: ispH.
* Menaquinone <=> Menaquinol. Menaquinone + H+ + NADH <=> Menaquinol + NAD+ (R02964, EC 1.6.5.2). Catalysed by NAD(P)H dehydrogenase (quinone): RCFBP_11187, wrbA (RCFBP_11554), RCFBP_20802.
* Phenazine-1-carboxylate <=> 1-Hydroxyphenazine. Phenazine-1-carboxylate + NADH + Oxygen + H+ <=> 1-Hydroxyphenazine + NAD+ + CO2 + H2O (R11578, EC 1.14.13.218). Catalysed by 5-methylphenazine-1-carboxylate 1-monooxygenase: RCFBP_20884.
* Phylloquinol <=> Phylloquinone. Phylloquinone + NADH + H+ <=> Phylloquinol + NAD+ (R03816, EC 1.6.5.2). Catalysed by NAD(P)H dehydrogenase (quinone): RCFBP_11187, wrbA, RCFBP_20802.
* L-Valine <=> 3-Methyl-2-oxobutanoic acid. L-Valine + Pyruvate <=> 3-Methyl-2-oxobutanoic acid + L-Alanine (R01215, EC 2.6.1.66). Catalysed by alanine-synthesizing transaminase: RCFBP_20100.
* 2-Oxoglutarate <=> Succinyl-CoA. 2-Oxoglutarate + CoA + NAD+ <=> Succinyl-CoA + CO2 + NADH + H+ (R08549, EC 1.2.1.105). Catalysed by 2-oxoglutarate dehydrogenase E1 component: sucA (RCFBP_20159); dihydrolipoyl dehydrogenase: pdhL, lpdA.
* L-Glutamate <=> 2-Oxoglutarate. 2 L-Glutamate + NADP+ <=> L-Glutamine + 2-Oxoglutarate + NADPH + H+ (R00114, EC 1.4.1.13). Catalysed by glutamate synthase (NADPH) large chain: gltB (RCFBP_10485); glutamate synthase (NADPH) small chain: gltD (RCFBP_10486).
* L-Glutamate <=> L-Glutamyl 5-phosphate. ATP + L-Glutamate <=> ADP + L-Glutamyl 5-phosphate (R00239, EC 2.7.2.11). Catalysed by glutamate 5-kinase: proB (RCFBP_10641).
* L-Glutamate <=> N-Acetyl-L-glutamate. Acetyl-CoA + L-Glutamate <=> CoA + N-Acetyl-L-glutamate (R00259, EC 2.3.1.1). Catalysed by glutamate N-acetyltransferase / amino-acid N-acetyltransferase: argJ (RCFBP_10627); amino-acid N-acetyltransferase: argA (RCFBP_20179).
* N-Acetyl-L-glutamate <=> N-Acetyl-L-glutamate 5-phosphate. ATP + N-Acetyl-L-glutamate <=> ADP + N-Acetyl-L-glutamate 5-phosphate (R02649, EC 2.7.2.8). Catalysed by acetylglutamate kinase: argB (RCFBP_21412).
* Uroporphyrinogen I <=> Coproporphyrinogen I. Uroporphyrinogen I <=> Coproporphyrinogen I + 4 CO2 (R04972, EC 4.1.1.37). Catalysed by uroporphyrinogen decarboxylase: hemE.
* Heme <=> Heme O. Heme + H2O + trans,trans-Farnesyl diphosphate <=> Heme O + Diphosphate (R07411, EC 2.5.1.141). Catalysed by heme o synthase: ctaB (RCFBP_21115).
* Heme O <=> Heme A. Heme O + H2O + 2 Acceptor <=> Heme A + 2 Reduced acceptor (R07412, EC 1.17.99.9). Catalysed by heme a synthase: ctaA (RCFBP_21116).
* 3-Phospho-D-glycerate <=> 3-Phospho-D-glyceroyl phosphate. ATP + 3-Phospho-D-glycerate <=> ADP + 3-Phospho-D-glyceroyl phosphate (R01512, EC 2.7.2.3). Catalysed by phosphoglycerate kinase: pgk (RCFBP_20903).
* 3-Phospho-D-glycerate <=> 3-Phosphonooxypyruvate. 3-Phospho-D-glycerate + NAD+ <=> 3-Phosphonooxypyruvate + NADH + H+ (R01513, EC 1.1.1.95). Catalysed by D-3-phosphoglycerate dehydrogenase / 2-oxoglutarate reductase: serA (RCFBP_21431).
* L-Serine <=> Pyruvate. L-Serine <=> Pyruvate + Ammonia (R00220, EC 4.3.1.17, 4.3.1.19). Catalysed by L-serine dehydratase: sdaA (RCFBP_10180); threonine dehydratase: RCFBP_20520, ilvA (RCFBP_21034).
* L-Serine <=> O-Phospho-L-serine. O-Phospho-L-serine + H2O <=> L-Serine + Orthophosphate (R00582, EC 3.1.3.3). Catalysed by phosphoserine phosphatase: serB (RCFBP_11649).
* O-Phospho-L-serine <=> 3-Phosphonooxypyruvate. O-Phospho-L-serine + 2-Oxoglutarate <=> 3-Phosphonooxypyruvate + L-Glutamate (R04173, EC 2.6.1.52). Catalysed by phosphoserine aminotransferase: serC (RCFBP_20578).
* L-Cystathionine <=> L-Homocysteine. L-Cystathionine + H2O <=> L-Homocysteine + Ammonia + Pyruvate (R01286, EC 4.4.1.13). Catalysed by cysteine-S-conjugate beta-lyase: metC (RCFBP_11647), RCFBP_11845.
* L-Homocysteine <=> L-Methionine. 5-Methyltetrahydrofolate + L-Homocysteine <=> Tetrahydrofolate + L-Methionine (R00946, EC 2.1.1.13). Catalysed by 5-methyltetrahydrofolate--homocysteine methyltransferase: metHa (RCFBP_21197), metHb (RCFBP_21198).
* 2-(2'-Methylthio)ethylmalic acid <=> 3-(2'-Methylthio)ethylmalic acid (R08620, EC 4.2.1.170). Catalysed by 3-isopropylmalate/(R)-2-methylmalate dehydratase large subunit: leuC.
* 2-Oxo-5-methylthiopentanoic acid <=> Homomethionine. 2-Oxo-5-methylthiopentanoic acid + L-Amino acid <=> Homomethionine + 2-Oxo acid (R08622, EC 2.6.1.-). Catalysed by branched-chain amino acid aminotransferase: ilvE.
* D-Glycerate <=> 2-Phospho-D-glycerate. D-Glycerate + ATP <=> 2-Phospho-D-glycerate + ADP (R08572, EC 2.7.1.165). Catalysed by glycerate 2-kinase: ttuD (RCFBP_10195), ttuD (RCFBP_20996).
* 2-Phospho-D-glycerate <=> Phosphoenolpyruvate. 2-Phospho-D-glycerate <=> Phosphoenolpyruvate + H2O (R00658, EC 4.2.1.11). Catalysed by enolase 1/2/3: eno (RCFBP_20305).
* 2-Phospho-D-glycerate <=> 3-Phospho-D-glycerate (R01518, EC 5.4.2.11). Catalysed by 2,3-bisphosphoglycerate-dependent phosphoglycerate mutase: gpmA (RCFBP_21134); 2,3-bisphosphoglycerate-dependent phosphoglycerate mutase: RCFBP_20983.
* Ammonia <=> L-Glutamine. L-Glutamine + H2O <=> L-Glutamate + Ammonia (R00256, EC 6.3.5.5). Catalysed by carbamoyl-phosphate synthase large subunit: carB; carbamoyl-phosphate synthase small subunit: carA.
* L-Proline <=> (S)-1-Pyrroline-5-carboxylate. L-Proline + NAD+ <=> (S)-1-Pyrroline-5-carboxylate + NADH + H+ (R01248, EC 1.5.1.2). Catalysed by pyrroline-5-carboxylate reductase: proC (RCFBP_10763).
* L-Proline <=> (S)-1-Pyrroline-5-carboxylate. L-Proline + NADP+ <=> (S)-1-Pyrroline-5-carboxylate + NADPH + H+ (R01251, EC 1.5.1.2). Catalysed by pyrroline-5-carboxylate reductase: proC.
* L-Proline <=> (S)-1-Pyrroline-5-carboxylate. L-Proline + Quinone <=> (S)-1-Pyrroline-5-carboxylate + Hydroquinone (R01253, EC 1.5.5.2). Catalysed by RHH-type transcriptional regulator, proline utilization regulon repressor / proline dehydrogenase / delta 1-pyrroline-5-carboxylate dehydrogenase: putA (RCFBP_10167).
* ATP + Glycerol <=> ADP + sn-Glycerol 3-phosphate (R00847, EC 2.7.1.30). Catalysed by glycerol kinase: glpK (RCFBP_10393).
* Links D-Glyceraldehyde and D-Glycerate. D-Glyceraldehyde + NAD+ + H2O <=> D-Glycerate + NADH + H+ (R01752, EC 1.2.1.3). Catalysed by aldehyde dehydrogenase (NAD+): RCFBP_11081, RCFBP_11892.
* CDP-diacylglycerol <=> Phosphatidylserine. CDP-diacylglycerol + L-Serine <=> CMP + Phosphatidylserine (R01800, EC 2.7.8.8). Catalysed by CDP-diacylglycerol---serine O-phosphatidyltransferase: pssA (RCFBP_11316).
* Phosphatidylserine <=> Phosphatidylethanolamine. Phosphatidylserine <=> Phosphatidylethanolamine + CO2 (R02055, EC 4.1.1.65). Catalysed by phosphatidylserine decarboxylase: psd (RCFBP_11315).
* Phosphatidate <=> CDP-diacylglycerol. CTP + Phosphatidate <=> Diphosphate + CDP-diacylglycerol (R01799, EC 2.7.7.41). Catalysed by phosphatidate cytidylyltransferase: RCFBP_20024.
* Phosphatidate <=> 1-Acyl-sn-glycerol 3-phosphate. Phosphatidate + CoA <=> 1-Acyl-sn-glycerol 3-phosphate + Acyl-CoA (R02241, EC 2.3.1.51). Catalysed by 1-acyl-sn-glycerol-3-phosphate acyltransferase: plsC (RCFBP_20735), plsC (RCFBP_20959).
* 1,2-Diacyl-sn-glycerol <=> Phosphatidate. ATP + 1,2-Diacyl-sn-glycerol <=> ADP + Phosphatidate (R02240, EC 2.7.1.107). Catalysed by diacylglycerol kinase (ATP): dgkA (RCFBP_11304).
* ADP <=> ATP. ATP + NDP <=> ADP + Nucleoside triphosphate (R00331, EC 2.7.4.6). Catalysed by nucleoside-diphosphate kinase: ndk (RCFBP_20222).
* L-Ornithine <=> L-Glutamate 5-semialdehyde. L-Ornithine + 2-Oxoglutarate <=> L-Glutamate 5-semialdehyde + L-Glutamate (R00667, EC 2.6.1.13). Catalysed by ornithine--oxo-acid transaminase: rocD (RCFBP_21297).
* L-Glutamate 5-semialdehyde <=> L-Glutamyl 5-phosphate. L-Glutamate 5-semialdehyde + Orthophosphate + NADP+ <=> L-Glutamyl 5-phosphate + NADPH + H+ (R03313, EC 1.2.1.41). Catalysed by glutamate-5-semialdehyde dehydrogenase: proA (RCFBP_10709).
* N-Acetyl-L-glutamate 5-semialdehyde <=> N-Acetyl-L-glutamate 5-phosphate. N-Acetyl-L-glutamate 5-semialdehyde + Orthophosphate + NADP+ <=> N-Acetyl-L-glutamate 5-phosphate + NADPH + H+ (R03443, EC 1.2.1.38). Catalysed by N-acetyl-gamma-glutamyl-phosphate reductase: argC (RCFBP_21311).
* sn-Glycerol 3-phosphate <=> Glycerone phosphate. sn-Glycerol 3-phosphate + NAD+ <=> Glycerone phosphate + NADH + H+ (R00842, EC 1.1.1.94). Catalysed by glycerol-3-phosphate dehydrogenase (NAD(P)+): gpsA (RCFBP_21130).
* sn-Glycerol 3-phosphate <=> Glycerone phosphate. sn-Glycerol 3-phosphate + NADP+ <=> Glycerone phosphate + NADPH + H+ (R00844, EC 1.1.1.94). Catalysed by glycerol-3-phosphate dehydrogenase (NAD(P)+): gpsA.
* sn-Glycerol 3-phosphate <=> Glycerone phosphate. sn-Glycerol 3-phosphate + FAD <=> Glycerone phosphate + FADH2 (R00848, EC 1.1.5.3). Catalysed by glycerol-3-phosphate dehydrogenase: glpD (RCFBP_10400).
* sn-Glycerol 3-phosphate <=> 1-Acyl-sn-glycerol 3-phosphate. Acyl phosphate + sn-Glycerol 3-phosphate <=> 1-Acyl-sn-glycerol 3-phosphate + Orthophosphate (R12241, EC 2.3.1.275). Catalysed by acyl phosphate:glycerol-3-phosphate acyltransferase: plsY (RCFBP_10850).
* D-Ribulose 5-phosphate <=> D-Xylulose 5-phosphate (R01529, EC 5.1.3.1). Catalysed by ribulose-phosphate 3-epimerase: rpe (RCFBP_10578).
* 2-Polyprenyl-6-methoxyphenol <=> 2-Polyprenyl-6-methoxy-1,4-benzoquinone. 2-Polyprenyl-6-methoxyphenol + Oxygen <=> 2-Polyprenyl-6-methoxy-1,4-benzoquinone + H2O (R08773, EC 1.14.13.-). Catalysed by 2-octaprenyl-6-methoxyphenol hydroxylase: ubiH.
* 2-Polyprenyl-6-methoxy-1,4-benzoquinone <=> 2-Polyprenyl-3-methyl-6-methoxy-1,4-benzoquinone. 2-Polyprenyl-6-methoxy-1,4-benzoquinone + S-Adenosyl-L-methionine <=> 2-Polyprenyl-3-methyl-6-methoxy-1,4-benzoquinone + S-Adenosyl-L-homocysteine (R08774). Catalysed by demethylmenaquinone methyltransferase / 2-methoxy-6-polyprenyl-1,4-benzoquinol methylase: ubiE.
* 2-Polyprenyl-3-methyl-6-methoxy-1,4-benzoquinone <=> 2-Polyprenyl-3-methyl-5-hydroxy-6-methoxy-1,4-benzoquinone. 2-Polyprenyl-3-methyl-6-methoxy-1,4-benzoquinone + Reduced acceptor + Oxygen <=> 2-Polyprenyl-3-methyl-5-hydroxy-6-methoxy-1,4-benzoquinone + Acceptor + H2O (R08775, EC 1.14.13.-). Catalysed by 3-demethoxyubiquinol 3-hydroxylase: RCFBP_10606.
* D-Fructose 1,6-bisphosphate <=> Glycerone phosphate + D-Glyceraldehyde 3-phosphate (R01068, EC 4.1.2.13). Catalysed by fructose-bisphosphate aldolase, class II: fbaA (RCFBP_20901).
* D-Glyceraldehyde 3-phosphate <=> Glycerone phosphate (R01015, EC 5.3.1.1). Catalysed by triosephosphate isomerase (TIM): tpiA (RCFBP_11324).
* D-Glyceraldehyde 3-phosphate <=> 3-Phospho-D-glyceroyl phosphate. D-Glyceraldehyde 3-phosphate + Orthophosphate + NAD+ <=> 3-Phospho-D-glyceroyl phosphate + NADH + H+ (R01061, EC 1.2.1.12). Catalysed by glyceraldehyde 3-phosphate dehydrogenase (phosphorylating): gapA (RCFBP_10700).
* D-Glyceraldehyde 3-phosphate + D-Fructose 6-phosphate <=> D-Erythrose 4-phosphate + D-Xylulose 5-phosphate. D-Fructose 6-phosphate + D-Glyceraldehyde 3-phosphate <=> D-Erythrose 4-phosphate + D-Xylulose 5-phosphate (R01067, EC 2.2.1.1). Catalysed by transketolase: tktA (RCFBP_10699).
* D-Glyceraldehyde 3-phosphate + Sedoheptulose 7-phosphate <=> D-Xylulose 5-phosphate + D-Ribose 5-phosphate. Sedoheptulose 7-phosphate + D-Glyceraldehyde 3-phosphate <=> D-Ribose 5-phosphate + D-Xylulose 5-phosphate (R01641, EC 2.2.1.1). Catalysed by transketolase: tktA.
* D-Ribose 5-phosphate <=> 5-Phospho-alpha-D-ribose 1-diphosphate. ATP + D-Ribose 5-phosphate <=> AMP + 5-Phospho-alpha-D-ribose 1-diphosphate (R01049, EC 2.7.6.1). Catalysed by ribose-phosphate pyrophosphokinase: prs (RCFBP_21093).
* D-Ribose 5-phosphate <=> D-Ribulose 5-phosphate (R01056, EC 5.3.1.6). Catalysed by ribose 5-phosphate isomerase A: rpiA (RCFBP_20201).
* D-Glyceraldehyde 3-phosphate + Sedoheptulose 7-phosphate <=> D-Erythrose 4-phosphate + D-Fructose 6-phosphate. Sedoheptulose 7-phosphate + D-Glyceraldehyde 3-phosphate <=> D-Erythrose 4-phosphate + D-Fructose 6-phosphate (R08575, EC 2.2.1.2). Catalysed by transaldolase: tal (RCFBP_20202).
* D-Fructose 6-phosphate <=> D-Fructose 1,6-bisphosphate. D-Fructose 1,6-bisphosphate + H2O <=> D-Fructose 6-phosphate + Orthophosphate (R00762, EC 3.1.3.11). Catalysed by fructose-1,6-bisphosphatase I: fbp (RCFBP_11268).
* L-2-Aminoadipate <=> 2-Oxoadipate. L-2-Aminoadipate + 2-Oxoglutarate <=> 2-Oxoadipate + L-Glutamate (R01939, EC 2.6.1.39). Catalysed by 2-aminoadipate transaminase: RCFBP_20493, RCFBP_21259.
* 2-Oxoadipate <=> Glutaryl-CoA. 2-Oxoadipate + CoA + NAD+ <=> Glutaryl-CoA + CO2 + NADH + H+ (R01933, EC 1.2.1.-). Catalysed by dihydrolipoyl dehydrogenase: pdhL, lpdA.
* Glutaryl-CoA <=> Crotonoyl-CoA. Glutaryl-CoA + Electron-transferring flavoprotein <=> Crotonoyl-CoA + Reduced electron-transferring flavoprotein + CO2 (R02488, EC 1.3.8.6). Catalysed by glutaryl-CoA dehydrogenase: RCFBP_20659.
* Indole <=> L-Tryptophan. L-Serine + Indole <=> L-Tryptophan + H2O (R00674, EC 4.2.1.20). Catalysed by tryptophan synthase alpha chain: trpA; tryptophan synthase beta chain: trpB.
* L-Arginine <=> Urea + L-Ornithine. L-Arginine + H2O <=> L-Ornithine + Urea (R00551, EC 3.5.3.1). Catalysed by arginase: rocF (RCFBP_21298).
* L-Arginine <=> Agmatine. L-Arginine <=> Agmatine + CO2 (R00566, EC 4.1.1.19). Catalysed by arginine decarboxylase: adi (RCFBP_11056).
* Prephenate <=> 3-(4-Hydroxyphenyl)pyruvate. Prephenate + NAD+ <=> 3-(4-Hydroxyphenyl)pyruvate + CO2 + NADH + H+ (R01728, EC 1.3.1.12). Catalysed by prephenate dehydrogenase: tyrA (RCFBP_20575).
* Isocitrate <=> Oxalosuccinate. Isocitrate + NADP+ <=> Oxalosuccinate + NADPH + H+ (R01899, EC 1.1.1.42). Catalysed by isocitrate dehydrogenase: icd (RCFBP_10910).
* Oxalosuccinate <=> 2-Oxoglutarate. Oxalosuccinate <=> 2-Oxoglutarate + CO2 (R00268, EC 1.1.1.42). Catalysed by isocitrate dehydrogenase: icd.
* (S)-Malate <=> Fumarate. (S)-Malate <=> Fumarate + H2O (R01082, EC 4.2.1.2). Catalysed by fumarate hydratase, class I: fumA (RCFBP_11429).
* D-Glucose 1-phosphate <=> alpha-D-Glucose 6-phosphate (R00959, EC 5.4.2.2). Catalysed by phosphomannomutase / phosphoglucomutase: cpsG.
* alpha-D-Glucose 6-phosphate <=> beta-D-Glucose 6-phosphate (R02739, EC 5.3.1.9). Catalysed by glucose-6-phosphate isomerase: pgi (RCFBP_11677).
* D-Glucono-1,5-lactone 6-phosphate <=> 6-Phospho-D-gluconate. D-Glucono-1,5-lactone 6-phosphate + H2O <=> 6-Phospho-D-gluconate (R02035, EC 3.1.1.31). Catalysed by 6-phosphogluconolactonase: RCFBP_20808, RCFBP_21396.
* alpha-D-Glucose 6-phosphate <=> beta-D-Fructose 6-phosphate (R02740, EC 5.3.1.9). Catalysed by glucose-6-phosphate isomerase: pgi.
* alpha-D-Glucose 6-phosphate <=> D-Fructose 6-phosphate (R13199, EC 5.3.1.9). Catalysed by glucose-6-phosphate isomerase: pgi.
* D-Glucose 1-phosphate <=> D-Glucose 6-phosphate (R08639, EC 5.4.2.2). Catalysed by phosphomannomutase / phosphoglucomutase: cpsG.
* D-Gluconic acid <=> 6-Phospho-D-gluconate. ATP + D-Gluconic acid <=> ADP + 6-Phospho-D-gluconate (R01737, EC 2.7.1.12). Catalysed by gluconokinase: gntK (RCFBP_21043).
* D-Glucose 6-phosphate <=> D-Fructose 6-phosphate (R00771, EC 5.3.1.9). Catalysed by glucose-6-phosphate isomerase: pgi.
* 1D-myo-Inositol 3-phosphate <=> myo-Inositol. 1D-myo-Inositol 3-phosphate + H2O <=> myo-Inositol + Orthophosphate (R01187, EC 3.1.3.25). Catalysed by myo-inositol-1(or 4)-monophosphatase: suhB (RCFBP_20273).
* myo-Inositol <=> 2,4,6/3,5-Pentahydroxycyclohexanone. myo-Inositol + NAD+ <=> 2,4,6/3,5-Pentahydroxycyclohexanone + NADH + H+ (R01183, EC 1.1.1.18). Catalysed by myo-inositol 2-dehydrogenase / D-chiro-inositol 1-dehydrogenase: iolG (RCFBP_20180), RCFBP_20196.
* L-Homoserine <=> O-Succinyl-L-homoserine. Succinyl-CoA + L-Homoserine <=> CoA + O-Succinyl-L-homoserine (R01777, EC 2.3.1.46). Catalysed by homoserine O-acetyltransferase/O-succinyltransferase: metX (RCFBP_21418).
* Succinate <=> Succinyl-CoA. ATP + Succinate + CoA <=> ADP + Orthophosphate + Succinyl-CoA (R00405, EC 6.2.1.5). Catalysed by succinyl-CoA synthetase alpha subunit: sucD (RCFBP_20919); succinyl-CoA synthetase beta subunit: sucC (RCFBP_20920).
* Succinate <=> Fumarate. Quinone + Succinate <=> Hydroquinone + Fumarate (R02164, EC 1.3.5.1). Catalysed by succinate dehydrogenase flavoprotein subunit: sdhA (RCFBP_11391); succinate dehydrogenase iron-sulfur subunit: sdhB (RCFBP_11392); succinate dehydrogenase cytochrome b subunit: sdhC (RCFBP_11389); succinate dehydrogenase membrane anchor subunit: sdhD (RCFBP_11390).
* L-Threonine <=> Glycine. L-Threonine <=> Glycine + Acetaldehyde (R00751, EC 4.1.2.48). Catalysed by threonine aldolase: ltaA (RCFBP_20607), ltaA (RCFBP_21062).
* L-Threonine <=> 2-Oxobutanoate. L-Threonine <=> 2-Oxobutanoate + Ammonia (R00996, EC 4.3.1.19). Catalysed by threonine dehydratase: RCFBP_20520, ilvA.
* Fe-coproporphyrin III <=> Coproporphyrin III. Fe-coproporphyrin III + 2 H+ <=> Coproporphyrin III + Fe2+ (R11329, EC 4.99.1.9). Catalysed by protoporphyrin/coproporphyrin ferrochelatase: hemH.
* Aminofructose 6-phosphate <=> Iminoerythrose 4-phosphate. Aminofructose 6-phosphate + D-Ribose 5-phosphate <=> Iminoerythrose 4-phosphate + Sedoheptulose 7-phosphate (R06590, EC 2.2.1.1). Catalysed by transketolase: tktA.
* AMP <=> ADP. ATP + AMP <=> 2 ADP (R00127, EC 2.7.4.3). Catalysed by adenylate kinase: adk (RCFBP_10862).
* IMP <=> 1-(5'-Phosphoribosyl)-5-formamido-4-imidazolecarboxamide. IMP + H2O <=> 1-(5'-Phosphoribosyl)-5-formamido-4-imidazolecarboxamide (R01127, EC 3.5.4.10). Catalysed by phosphoribosylaminoimidazolecarboxamide formyltransferase / IMP cyclohydrolase: purH (RCFBP_20977).
* IMP <=> Xanthosine 5'-phosphate. IMP + NAD+ + H2O <=> Xanthosine 5'-phosphate + NADH + H+ (R01130, EC 1.1.1.205). Catalysed by IMP dehydrogenase: guaB (RCFBP_20004).
* Xanthosine 5'-phosphate <=> Xanthine. Xanthosine 5'-phosphate + Diphosphate <=> Xanthine + 5-Phospho-alpha-D-ribose 1-diphosphate (R02142, EC 2.4.2.8). Catalysed by hypoxanthine phosphoribosyltransferase: RCFBP_10648.
* Xanthosine 5'-phosphate <=> Xanthosine. Xanthosine 5'-phosphate + H2O <=> Xanthosine + Orthophosphate (R02719, EC 3.1.3.5). Catalysed by 5'/3'-nucleotidase: surE (RCFBP_20229).
* Xanthosine <=> Xanthine. Xanthosine + Orthophosphate <=> Xanthine + alpha-D-Ribose 1-phosphate (R02297, EC 2.4.2.1). Catalysed by purine/pyrimidine-nucleoside phosphorylase: RCFBP_10846.
* L-Asparagine <=> L-Aspartate. L-Asparagine + H2O <=> L-Aspartate + Ammonia (R00485, EC 3.5.1.1). Catalysed by L-asparaginase: ansB (RCFBP_20120); L-asparaginase / beta-aspartyl-peptidase: iaaA (RCFBP_20054).
* Sulfate <=> Adenylyl sulfate. ATP + Sulfate <=> Diphosphate + Adenylyl sulfate (R00529, EC 2.7.7.4). Catalysed by sulfate adenylyltransferase subunit 1: cysN (RCFBP_11005); sulfate adenylyltransferase subunit 2: cysD (RCFBP_11004).
* N-Acetylornithine <=> L-Ornithine. N-Acetylornithine + H2O <=> Acetate + L-Ornithine (R00669, EC 3.5.1.16). Catalysed by acetylornithine deacetylase: argE (RCFBP_10594), argE (RCFBP_11650).
* Ethanol <=> Acetaldehyde. Ethanol + NADP+ <=> Acetaldehyde + NADPH + H+ (R00746, EC 1.1.1.2). Catalysed by alcohol dehydrogenase (NADP+): RCFBP_11285, RCFBP_20799.
* Ethanol <=> Acetaldehyde. Ethanol + NAD+ <=> Acetaldehyde + NADH + H+ (R00754, EC 1.1.1.1). Catalysed by S-(hydroxymethyl)glutathione dehydrogenase / alcohol dehydrogenase: adhI (RCFBP_20867); alcohol dehydrogenase, propanol-preferring: adhA (RCFBP_10307), RCFBP_11485.
* 5-Phosphoribosylamine <=> 5-Phospho-alpha-D-ribose 1-diphosphate. 5-Phosphoribosylamine + Diphosphate + L-Glutamate <=> L-Glutamine + 5-Phospho-alpha-D-ribose 1-diphosphate + H2O (R01072, EC 2.4.2.14). Catalysed by amidophosphoribosyltransferase: purF (RCFBP_11410).
* L-Leucine <=> 4-Methyl-2-oxopentanoate. L-Leucine + 2-Oxoglutarate <=> 4-Methyl-2-oxopentanoate + L-Glutamate (R01090, EC 2.6.1.42). Catalysed by branched-chain amino acid aminotransferase: ilvE.
* Butanoyl-CoA <=> Crotonoyl-CoA. Butanoyl-CoA + FAD <=> FADH2 + Crotonoyl-CoA (R01175, EC 1.3.8.1, 1.3.8.7). Catalysed by butyryl-CoA dehydrogenase: RCFBP_21219; acyl-CoA dehydrogenase: RCFBP_11365.
* Apo-[acyl-carrier protein] <=> Acyl-carrier protein. CoA + Apo-[acyl-carrier protein] <=> Adenosine 3',5'-bisphosphate + Acyl-carrier protein (R01625, EC 2.7.8.7). Catalysed by holo-[acyl-carrier protein] synthase: acpS (RCFBP_20410).
* N-Acetylornithine <=> N-Acetyl-L-glutamate 5-semialdehyde. N-Acetylornithine + 2-Oxoglutarate <=> N-Acetyl-L-glutamate 5-semialdehyde + L-Glutamate (R02283, EC 2.6.1.11). Catalysed by acetylornithine/N-succinyldiaminopimelate aminotransferase: argD (RCFBP_10991).
* (S)-3-Hydroxybutanoyl-CoA <=> Crotonoyl-CoA. (S)-3-Hydroxybutanoyl-CoA <=> Crotonoyl-CoA + H2O (R03026, EC 4.2.1.17). Catalysed by enoyl-CoA hydratase: paaF (RCFBP_10586).
* (S)-2-Methylbutanoyl-CoA <=> 2-Methylbut-2-enoyl-CoA. (S)-2-Methylbutanoyl-CoA + Acceptor <=> 2-Methylbut-2-enoyl-CoA + Reduced acceptor (R03172, EC 1.3.8.1, 1.3.8.7). Catalysed by butyryl-CoA dehydrogenase: RCFBP_21219; acyl-CoA dehydrogenase: RCFBP_11365.
* Links (S)-2-Methylbutanoyl-CoA and CoA. (S)-2-Methylbutanoyl-CoA + Enzyme N6-(dihydrolipoyl)lysine <=> CoA + [Dihydrolipoyllysine-residue (2-methylpropanoyl)transferase] S-(2-methylbutanoyl)dihydrolipoyllysine (R03174, EC 2.3.1.168). Catalysed by 2-oxoisovalerate dehydrogenase E2 component (dihydrolipoyl transacylase): RCFBP_11805.
* 5-Phosphoribosylamine <=> 5'-Phosphoribosylglycinamide. ATP + 5-Phosphoribosylamine + Glycine <=> ADP + Orthophosphate + 5'-Phosphoribosylglycinamide (R04144, EC 6.3.4.13). Catalysed by phosphoribosylamine---glycine ligase: purD (RCFBP_11205).
* 5'-Phosphoribosylglycinamide <=> 5'-Phosphoribosyl-N-formylglycinamide. 10-Formyltetrahydrofolate + 5'-Phosphoribosylglycinamide <=> Tetrahydrofolate + 5'-Phosphoribosyl-N-formylglycinamide (R04325, EC 2.1.2.2). Catalysed by phosphoribosylglycinamide formyltransferase 1: purN (RCFBP_10972).
* 5'-Phosphoribosyl-N-formylglycinamide <=> 2-(Formamido)-N1-(5'-phosphoribosyl)acetamidine. ATP + 5'-Phosphoribosyl-N-formylglycinamide + L-Glutamine + H2O <=> ADP + Orthophosphate + 2-(Formamido)-N1-(5'-phosphoribosyl)acetamidine + L-Glutamate (R04463, EC 6.3.5.3). Catalysed by phosphoribosylformylglycinamidine synthase: purL (RCFBP_11680).
* 2-(Formamido)-N1-(5'-phosphoribosyl)acetamidine <=> Aminoimidazole ribotide. ATP + 2-(Formamido)-N1-(5'-phosphoribosyl)acetamidine <=> ADP + Orthophosphate + Aminoimidazole ribotide (R04208, EC 6.3.3.1). Catalysed by phosphoribosylformylglycinamidine cyclo-ligase: purM (RCFBP_10824).
* Aminoimidazole ribotide <=> 5-Carboxyamino-1-(5-phospho-D-ribosyl)imidazole. ATP + Aminoimidazole ribotide + HCO3- <=> ADP + Orthophosphate + 5-Carboxyamino-1-(5-phospho-D-ribosyl)imidazole (R07404, EC 6.3.4.18). Catalysed by 5-(carboxyamino)imidazole ribonucleotide synthase: purK (RCFBP_20898).
* 5-Carboxyamino-1-(5-phospho-D-ribosyl)imidazole <=> 1-(5-Phospho-D-ribosyl)-5-amino-4-imidazolecarboxylate (R07405, EC 5.4.99.18). Catalysed by 5-(carboxyamino)imidazole ribonucleotide mutase: purE (RCFBP_20899).
* 1-(5-Phospho-D-ribosyl)-5-amino-4-imidazolecarboxylate <=> 1-(5'-Phosphoribosyl)-5-amino-4-(N-succinocarboxamide)-imidazole. ATP + 1-(5-Phospho-D-ribosyl)-5-amino-4-imidazolecarboxylate + L-Aspartate <=> ADP + Orthophosphate + 1-(5'-Phosphoribosyl)-5-amino-4-(N-succinocarboxamide)-imidazole (R04591, EC 6.3.2.6). Catalysed by phosphoribosylaminoimidazole-succinocarboxamide synthase: purC (RCFBP_20900).
* 1-(5'-Phosphoribosyl)-5-amino-4-(N-succinocarboxamide)-imidazole <=> 1-(5'-Phosphoribosyl)-5-amino-4-imidazolecarboxamide. 1-(5'-Phosphoribosyl)-5-amino-4-(N-succinocarboxamide)-imidazole <=> Fumarate + 1-(5'-Phosphoribosyl)-5-amino-4-imidazolecarboxamide (R04559, EC 4.3.2.2). Catalysed by adenylosuccinate lyase: purB (RCFBP_10730).
* 1-(5'-Phosphoribosyl)-5-amino-4-imidazolecarboxamide <=> 1-(5'-Phosphoribosyl)-5-formamido-4-imidazolecarboxamide. 10-Formyltetrahydrofolate + 1-(5'-Phosphoribosyl)-5-amino-4-imidazolecarboxamide <=> Tetrahydrofolate + 1-(5'-Phosphoribosyl)-5-formamido-4-imidazolecarboxamide (R04560, EC 2.1.2.3). Catalysed by phosphoribosylaminoimidazolecarboxamide formyltransferase / IMP cyclohydrolase: purH.
* (2S,3S)-3-Hydroxy-2-methylbutanoyl-CoA <=> 2-Methylbut-2-enoyl-CoA. (2S,3S)-3-Hydroxy-2-methylbutanoyl-CoA <=> 2-Methylbut-2-enoyl-CoA + H2O (R04204, EC 4.2.1.17). Catalysed by enoyl-CoA hydratase: paaF.
* 2-Octaprenyl-6-methoxy-1,4-benzoquinone <=> 2-Octaprenyl-3-methyl-6-methoxy-1,4-benzoquinone. 2-Octaprenyl-6-methoxy-1,4-benzoquinone + S-Adenosyl-L-methionine <=> 2-Octaprenyl-3-methyl-6-methoxy-1,4-benzoquinone + S-Adenosyl-L-homocysteine (R04990). Catalysed by demethylmenaquinone methyltransferase / 2-methoxy-6-polyprenyl-1,4-benzoquinol methylase: ubiE.
* 2-Octaprenyl-3-methyl-5-hydroxy-6-methoxy-1,4-benzoquinone <=> Ubiquinone-8. 2-Octaprenyl-3-methyl-5-hydroxy-6-methoxy-1,4-benzoquinone + S-Adenosyl-L-methionine <=> Ubiquinone-8 + S-Adenosyl-L-homocysteine (R05614, EC 2.1.1.64). Catalysed by 2-polyprenyl-6-hydroxyphenyl methylase / 3-demethylubiquinone-9 3-methyltransferase: ubiG.
* UDP-glucose <=> D-Glucose 1-phosphate. UTP + D-Glucose 1-phosphate <=> Diphosphate + UDP-glucose (R00289, EC 2.7.7.9). Catalysed by UTP--glucose-1-phosphate uridylyltransferase: galU (RCFBP_11155).
* (S)-3-Methyl-2-oxopentanoic acid + Enzyme N6-(lipoyl)lysine <=> [Dihydrolipoyllysine-residue (2-methylpropanoyl)transferase] S-(2-methylbutanoyl)dihydrolipoyllysine + CO2 (R04225, EC 1.2.4.4). Catalysed by 2-oxoisovalerate dehydrogenase E1 component subunit alpha: RCFBP_11803; 2-oxoisovalerate dehydrogenase E1 component subunit beta: RCFBP_11804.
* Prephytoene diphosphate <=> all-trans-Phytoene + Diphosphate (R07270, EC 2.5.1.32). Catalysed by 15-cis-phytoene synthase: crtB.
* Enzyme N6-(dihydrolipoyl)lysine + NAD+ <=> Enzyme N6-(lipoyl)lysine + NADH + H+ (R07618, EC 1.8.1.4). Catalysed by dihydrolipoyl dehydrogenase: pdhL, lpdA.

Other genes on the map
* plsX (RCFBP_20429): Fatty acid/phospholipid synthesis protein [K03621; EC 2.3.1.274]

The pathway described above: Biosynthesis of secondary metabolites - Ralstonia solanacearum CFBP2957
KEGG pathway rsc01110

Modules complete in this genome
* Valine/isoleucine biosynthesis, pyruvate => valine / 2-oxobutanoate => isoleucine (M00019)
* Shikimate pathway, phosphoenolpyruvate + erythrose-4P => chorismate (M00022)
* Tryptophan biosynthesis, chorismate => tryptophan (M00023)
* Phenylalanine biosynthesis, chorismate => phenylpyruvate => phenylalanine (M00024)
* Histidine biosynthesis, PRPP => histidine (M00026)
* Glyoxylate cycle (M00012)
* Pantothenate biosynthesis, valine/L-aspartate => pantothenate (M00119)
* Threonine biosynthesis, aspartate => homoserine => threonine (M00018)
* Heme biosynthesis, plants and bacteria, glutamate => heme (M00121)
* Leucine biosynthesis, 2-oxoisovalerate => 2-oxoisocaproate (M00432)
* dTDP-L-Rha biosynthesis, Glc-1P => dTDP-L-Rha (M00793)
